One subsystem of 727.532 (emmamglass/ProbioticsAndWomensHealth), a genome-scale metabolic model of Haemophilus influenzae: 6 reactions and 6 genes.
The model file names no subsystems; reactions are grouped by the subsystem or pathway that their identifiers have in BiGG, VMH, KEGG or MetaCyc, so a group may be only a fragment of its pathway.
The model names genes by KEGG entries, such as lpav:PLANPX_5449. These are probably homologs, not this organism's own genes.

1. 2,3-cis-polyol(DPN) dehydrogenase (C3-5), EC 1.1.1.9
   Xylitol + NAD ⇌ D-Lyxulose + NADH + H+  (cytosol)
   Genes: lpav:PLANPX_5449

2. Xylulokinase, EC 2.7.1.17
   ATP + D-Lyxulose ⇌ ADP + H+ + D-Xylulose5-phosphate  (cytosol)
   Genes: hit:NTHI1277

3. D-xylose aldose-ketose-isomerase, EC 5.3.1.5
   alpha-D-Xylose ⇌ D-Lyxulose  (cytosol)
   Genes: hit:NTHI1276

4. D-mannonate hydro-lyase, EC 4.2.1.8
   D-Mannonate → H2O + 2-keto-3-deoxygluconate  (cytosol)
   Genes: hit:NTHI0065

5. 2-Dehydro-3-deoxy-D-gluconate:NAD+ 5-oxidoreductase, EC 1.1.1.125, 1.1.1.127
   2-keto-3-deoxygluconate + NAD ⇌ 2,5-Diketo-3-deoxy-D-gluconate + NADH + H+  (cytosol)
   Genes: swa:A284_11480

6. GALU, EC 2.7.7.9
   UTP + Glucose-1-phosphate ⇌ PPi + UDP-glucose  (cytosol)
   Genes: hit:NTHI0976

Subsystem: Pentose and glucuronate interconversions